One subsystem of Generated from BioCyc Pathway/Genome Database (SystemsBioinformatics/pub-data), a genome-scale metabolic model of an organism or community that the file does not name: 13 reactions and 6 genes.
The model file names no subsystems; reactions are grouped by the subsystem or pathway that their identifiers have in BiGG, VMH, KEGG or MetaCyc, so a group may be only a fragment of its pathway.

reaction | equation | compartment | EC | gene rule | PMID
Crotonyl-[acyl-carrier protein] reductase (NADP) | a butanoyl-[acp] + NADP+ ⇌ a (2E)-but-2-enoyl-[acp] + NADPH + H+ | CCO-CYTOSOL | 1.3.1.10, 1.3.1.39, 2.3.1.85, 2.3.1.86 | (BP0624) or (BP1002) or (BP3215) or (BP3246) | -
3-oxo-palmitoyl-[acyl-carrier protein] synthase | malonyl-CoA + a myristoyl-[acp] + H+ ⇌ a 3-oxohexadecanoyl-[acp] + CO2 + CoA | CCO-CYTOSOL | 2.3.1.41, 2.3.1.85, 2.3.1.86 | (BP0624) or (BP2439) or (BP2443) or (BP3246) | -
3-oxo-decanoyl-[acyl-carrier protein] synthase | an octanoyl-[acp] + malonyl-CoA + H+ ⇌ a 3-oxodecanoyl-[acp] + CO2 + CoA | CCO-CYTOSOL | 2.3.1.41, 2.3.1.85, 2.3.1.86 | (BP0624) or (BP2439) or (BP2443) or (BP3246) | -
3-oxo-dodecanoyl-[acyl-carrier protein] synthase | a decanoyl-[acp] + malonyl-CoA + H+ ⇌ a 3-oxododecanoyl-[acp] + CO2 + CoA | CCO-CYTOSOL | 2.3.1.41, 2.3.1.85, 2.3.1.86 | (BP0624) or (BP2439) or (BP2443) or (BP3246) | -
3-oxo-hexanoyl-[acyl-carrier protein] synthase | a butanoyl-[acp] + malonyl-CoA + H+ ⇌ a 3-oxohexanoyl-[acp] + CO2 + CoA | CCO-CYTOSOL | 2.3.1.41, 2.3.1.85, 2.3.1.86 | (BP0624) or (BP2439) or (BP2443) or (BP3246) | -
3-oxo-meristoyl-[acyl-carrier protein] synthase | a dodecanoyl-[acp] + malonyl-CoA + H+ ⇌ a 3-oxotetradecanoyl-[acp] + CO2 + CoA | CCO-CYTOSOL | 2.3.1.41, 2.3.1.85, 2.3.1.86 | (BP0624) or (BP2439) or (BP2443) or (BP3246) | -
3-oxo-octanoyl-[acyl-carrier protein] synthase | a hexanoyl-[acp] + malonyl-CoA + H+ ⇌ a 3-oxooctanoyl-[acp] + CO2 + CoA | CCO-CYTOSOL | 2.3.1.41, 2.3.1.85, 2.3.1.86 | (BP0624) or (BP2439) or (BP2443) or (BP3246) | -
Hexanoyl-[acyl-carrier protein]:oxoacyl- and enoyl-reducing and | a hexanoyl-[acp] + NADP+ ⇌ a (2E)-hex-2-enoyl-[acp] + NADPH + H+ | CCO-CYTOSOL | 1.3.1.10, 1.3.1.39, 2.3.1.85, 2.3.1.86 | (BP3246) or (BP3215) or (BP1002) or (BP0624) | -
Octanoyl-[acyl-carrier protein]:malonyl-CoA | an octanoyl-[acp] + NADP+ ⇌ a (2E)-oct-2-enoyl-[acp] + NADPH + H+ | CCO-CYTOSOL | 1.3.1.10, 1.3.1.39, 2.3.1.85, 2.3.1.86 | (BP3246) or (BP3215) or (BP1002) or (BP0624) | -
trans-delta2-decenoyl-[acp]reductase | a decanoyl-[acp] + NADP+ ⇌ a (2E)-dec-2-enoyl-[acp] + NADPH + H+ | CCO-CYTOSOL | 1.3.1.10, 1.3.1.39, 2.3.1.85, 2.3.1.86 | (BP3246) or (BP3215) or (BP1002) or (BP0624) | -
Dodecanoyl-[acyl-carrier protein]: malonyl-CoA | a dodecanoyl-[acp] + NADP+ ⇌ a (2E)-dodec-2-enoyl-[acp] + NADPH + H+ | CCO-CYTOSOL | 1.3.1.10, 1.3.1.39, 2.3.1.85, 2.3.1.86 | (BP3246) or (BP3215) or (BP1002) or (BP0624) | -
enoyl-[acyl-carrier-protein] reductase (NADPH) (n-C14:0) | a myristoyl-[acp] + NADP+ ⇌ a (2E)-tetradec-2-enoyl-[acp] + NADPH + H+ | CCO-CYTOSOL | 1.3.1.10, 1.3.1.39, 2.3.1.85, 2.3.1.86 | (BP3246) or (BP3215) or (BP1002) or (BP0624) | -
enoyl-[acyl-carrier-protein] reductase (NADPH) (n-C16:0) | a palmitoyl-[acp] + NADP+ ⇌ a (2E)-hexadec-2-enoyl-[acp] + NADPH + H+ | CCO-CYTOSOL | 1.3.1.10, 1.3.1.39, 2.3.1.85, 2.3.1.86 | (BP3246) or (BP3215) or (BP1002) or (BP0624) | -

Subsystem: palmitate biosynthesis I (animals and fungi)